61648.5 (emmamglass/ProbioticsAndWomensHealth), a genome-scale metabolic model of Kluyvera intermedia: subsystems with one or two reactions
The model file names no subsystems; reactions are grouped by the subsystem or pathway that their identifiers have in BiGG, VMH, KEGG or MetaCyc, so a group may be only a fragment of its pathway.
Identifiers like kin:AB182_18280 are KEGG genes, often of other species, which seem to stand in for this genome's matching genes.

- ribose-5-phosphate + Aminofructose 6-phosphate ⇌ Iminoerythrose 4-phosphate + Sedoheptulose7-phosphate in the cytosol. 1-deoxy-1-imino-D-erythrose 4-phosphate synthase (EC 2.2.1.1), encoded by kin:AB182_18280 or apv:Apar_0129 or kin:AB182_03705 or kin:AB182_28855 or kin:AB182_06240 or kin:AB182_18285.
Subsystem: Biosynthesis of ansamycins

- CoA + NAD + Pyruvate ⇌ Acetyl-CoA + NADH + CO2 in the cytosol. Pyruvate Dehydrogenase (EC 1.2.1.-, 1.2.1.M10, 1.2.4.1), encoded by kin:AB182_21130 or pgm:PGRAT_22890 or mety:MRY16398_47040 or ltr:EVS81_12855 or kin:AB182_21135 or hgi:ABY42_14755.
Subsystem: pyruvate fermentation to acetate and lactate I

- 2-Oxoglutarate + NAD + CoA ⇌ Succinyl-CoA + NADH + CO2 in the cytosol. 2-Oxoglutarate dehydrogenase complex (EC 1.2.1.M9, 1.2.4.2, 1.8.1.4), encoded by kin:AB182_21130 or pgm:PGRAT_22890 or kin:AB182_17610 or kin:AB182_17615 or ltr:EVS81_12855 or hgi:ABY42_14755.
Subsystem: superpathway of cytosolic glycolysis (plants), pyruvate dehydrogenase and TCA cycle

- Retinol + NAD ⇌ Retinal + NADH + H+ in the cytosol. Retinol Dehydrogenase (EC 1.1.1.1, 1.1.1.105), encoded by bpe:BP0777 or reh:H16_B1699 or hya:HY04AAS1_1631 or trb:HB776_05105 or abal:ABLAC_14750 or reh:H16_B0517 or bos:BSY19_2977 or kin:AB182_12720 or gym:GYMC10_3212 or kin:AB182_24755 or scl:sce0475 or bmyc:DJ92_1658 or spav:Spa2297_33335.
Subsystem: Retinol metabolism

- Molybdopterin + ATP ⇌ 5'-O-{[({[(5aR,8R,9aR)-2-amino-4-oxo-6-sulfanyl-7-sulfido-3,5,5a,8,9a,10-hexahydro-4H-pyrano[3,2-g]pteridin-8-yl]methoxy}phosphinato)oxy]phosphinato}adenosine + PPi in the cytosol. ATP:molybdopterin adenylyltransferase (EC 2.7.7.75), encoded by kin:AB182_17330 or kin:AB182_21690 or rpne:NCTC8284_03738.
- Molybdate + H+ + 5'-O-{[({[(5aR,8R,9aR)-2-amino-4-oxo-6-sulfanyl-7-sulfido-3,5,5a,8,9a,10-hexahydro-4H-pyrano[3,2-g]pteridin-8-yl]methoxy}phosphinato)oxy]phosphinato}adenosine ⇌ Mo-molybdopterin + H2O + AMP in the cytosol. Adenylyl-Molybdopterin:Molybdate Molybdate Transferase (Amp-Forming) (EC 2.10.1.1), encoded by gho:AL542_04300 or kin:AB182_17045 or ssal:SPISAL_00235 or ttp:E6P07_05175 or iva:Isova_2221 or aai:AARI_04680 or lxl:KDY119_02433.
Subsystem: molybdenum cofactor biosynthesis

- FMNH2 + NAD ⇌ FMN + NADH + H+ in the cytosol. FMNH2:NAD+ oxidoreductase (EC 1.5.1.-, 1.5.1.29, 1.5.1.39), encoded by ag:BAE07058 or mety:MRY16398_53990.
- NADPH + FMN + H+ ⇌ NADP + FMNH2 in the cytosol. FMN reductase (EC 1.5.1.-, 1.5.1.29, 1.5.1.38), encoded by ag:BAE07058 or kin:AB182_16275 or ava:Ava_2443.
Subsystem: Butirosin and neomycin biosynthesis

- 3-Ketolactose + H2O ⇌ 3-Keto-beta-D-galactose + beta-D-Glucose in the cytosol. 3-Ketolactose Hydrolase (EC 3.2.1.23), encoded by fgg:FSB75_17425 or lrs:PX52LOC_03356 or kin:AB182_19645 or kpnk:BN49_2708 or mety:MRY16398_p12230 or vbh:CMV30_05015 or pmw:B2K_29645.
Subsystem: lactose degradation II

- LacCer + H2O ⇌ alpha-D-Galactose + Glucocerebroside in the cytosol. R06099 (EC 3.2.1.23), encoded by fgg:FSB75_17425 or lrs:PX52LOC_03356 or kin:AB182_19645 or kpnk:BN49_2708 or mety:MRY16398_p12230 or vbh:CMV30_05015 or pmw:B2K_29645.
- Sulfatide + H2O ⇌ Cerebroside + Sulfate + H+ in the cytosol. Sulfatide sulfohydrolase (EC 3.1.6.1, 3.1.6.8), encoded by phh:AFB00_15765 or vir:X953_15095 or pcay:FRD00_07775 or gms:SOIL9_64410.
Subsystem: Sphingolipid metabolism

- 3-Hydroxybutanoyl-CoA ⇌ H2O + Crotonyl-CoA in the cytosol. Atech2 (EC 4.2.1.119, 4.2.1.17, 4.2.1.55), encoded by dex:HWD60_13890.
Subsystem: unsaturated, even numbered fatty acid beta-oxidation

- H2O + Trehalose 6-phosphate ⇌ beta-D-Glucose + beta-D-Glucose 6-phosphate in the cytosol. R06113 (EC 3.2.1.122, 3.2.1.93), encoded by kin:AB182_25380 or kin:AB182_05915 or kin:AB182_22425.
Subsystem: trehalose degradation I (low osmolarity)

- 3-Hydroxybutanoyl-CoA + NADP ⇌ Acetoacetyl-CoA + NADPH + H+ in the cytosol. (S)-3-Hydroxybutanoyl-CoA:NADP+ oxidoreductase (EC 1.1.1.157, 1.1.1.36), encoded by kin:AB182_12025.
Subsystem: acetyl-CoA fermentation to butanoate II

- 15(S)-HPETE + 2 GSH → Oxidized glutathione + 15(S)-HETE + H2O in the cytosol. Glutathione: 15-HPETE oxidoreductase (EC 1.11.1.9), encoded by kin:AB182_10290 or kin:AB182_11165.
- 5(S)-HPETE + 2 GSH → 5-HETE + H2O + Oxidized glutathione in the cytosol. Glutathione: 5-HPETE oxidoreductase (EC 1.11.1.9), encoded by kin:AB182_10290 or kin:AB182_11165.
Subsystem: Arachidonic acid metabolism

- Phosphoenolpyruvate + Glycerone → Pyruvate + Glycerone-phosphate in the cytosol. Phosphoenolpyruvate:glycerone phosphotransferase (EC 2.7.1.121), encoded by kin:AB182_14475 or lne:FZC33_06400 or alf:CFBP5473_16445 or kin:AB182_14470 or kin:AB182_14465 or parr:EOJ32_14045 or rjg:CCGE525_31900 or mmed:Mame_02107 or lxl:KDY119_01360 or frp:AX769_12110.
Subsystem: glycerol degradation V

- GM2 + H2O ⇌ N-Acetyl-beta-D-galactosamine + GM3 in the cytosol. N-Acetyl-D-galactosaminyl-(N-acetylneuraminyl)-D-galactosyl-D- glucosylceramide N-acetylhexosaminohydrolase (EC 3.2.1.52), encoded by gdj:Gdia_1396.
Subsystem: Glycosphingolipid biosynthesis - ganglio series

- H+ + H2CO3 ⇌ H2O + CO2 in the cytosol. Carbonic acid hydro-lyase (EC 4.2.1.1), encoded by shd:SUTH_00536 or kin:AB182_21080 or sur:STAUR_2177 or mrm:A7982_13556 or cij:WG74_12380 or dar:Daro_0099.
Subsystem: cyanate degradation

- O-Acetyl-L-serine + Selenide ⇌ Selenocysteine + Acetate in the cytosol. O3-Acetyl-L-serine acetate-lyase (adding hydrogen sulfide) (EC 2.5.1.47), encoded by pfla:Pflav_073950 or kin:AB182_06330 or kin:AB182_19715.
Subsystem: superpathway of seleno-compound metabolism

- ATP + CoA + Propionate → PPi + AMP + H+ + Propionyl-CoA in the cytosol. Propionate--Coa Ligase (EC 6.2.1.1, 6.2.1.17), encoded by kin:AB182_23275 or hyb:Q5W_03760 or msv:Mesil_1587.
Subsystem: beta-alanine biosynthesis II

- UDP-N-acetylglucosamine + Undecaprenylphosphate ⇌ Undecaprenyl diphospho N-acetyl-glucosamine + UMP in the cytosol. Udp-N-Acetyl-D-Glucosamine:Undecaprenyl-Phosphate N-Acetyl-D-Glucosamine Phosphotransferase (EC 2.7.8.33), encoded by kin:AB182_24255 or bun:Bun01g_12450 or gur:Gura_3046.
Subsystem: enterobacterial common antigen biosynthesis

- H2O + Isochorismate ⇌ Pyruvate + 2,3-Dihydroxy-2,3-dihydrobenzoate in the cytosol. Isochorismate pyruvate-hydrolase (EC 3.3.2.1), encoded by minf:MESINF_1445 or kin:AB182_18170.
- 2,3-Dihydroxy-2,3-dihydrobenzoate + NAD → 2,3-Dihydroxybenzoate + NADH + H+ in the cytosol. (2S,3S)-2,3-dihydro-2,3-dihydroxybenzoate:NAD+ oxidoreductase (EC 1.3.1.28), encoded by kin:AB182_18165.
Subsystem: Biosynthesis of siderophore group nonribosomal peptides

- 4-Hydroxy-2-ketopimelate ⇌ Pyruvate + 4-Oxobutanoate in the cytosol. 4-Hydroxy-2-Oxo-Heptandioate Succinate Semialdehyde-Lyase (Pyruvate-Forming) (EC 4.1.2.-, 4.1.2.52), encoded by kin:AB182_20240.
Subsystem: 4-hydroxyphenylacetate degradation

- Ribose ⇌ beta-D-Ribofuranose in the cytosol. D-Ribose Pyranase (EC 5.-.-.-, 5.4.99.-, 5.4.99.62), encoded by kin:AB182_25100.
Subsystem: ribose phosphorylation

- Itaconate + ATP + CoA ⇌ Itaconyl-CoA + ADP + Phosphate in the cytosol. Itaconate--CoA ligase (ADP-forming) (EC 6.2.1.5), encoded by kin:AB182_17605 or kin:AB182_17600.
Subsystem: C5-Branched dibasic acid metabolism

- Acrylamide + H2O → Acrylate + NH3 in the cytosol. Acrylamidase (EC 3.5.1.4), encoded by lagg:B0E33_10030 or vei:Veis_0353 or fri:FraEuI1c_4979 or kin:AB182_11910.
Subsystem: Styrene degradation

- CMP-KDO + kdo2-lipid iva ⇌ Kdo3-lipid IVA + CMP + H+ in the cytosol. Cmp-3-Deoxy-D-Manno-Oct-2-Ulosonate:(Kdo)2-Lipid Iva 3-Deoxy-D-Manno-Oct-2-Ulosonate Transferase [(2->8) Glycosidic Bond-Forming] (EC 2.4.99.14), encoded by kin:AB182_26065 or hor:Hore_18890 or hhl:Halha_2401.
Subsystem: Kdo transfer to lipid IVA III (Chlamydia)

- Demethylphosphinothricin + Acetyl-CoA ⇌ N-Adpt + CoA + H+ in the cytosol. acetyl-CoA:demethylphosphinothricin N-acetyltransferase (EC 2.3.1.-, 2.3.1.183), encoded by strc:AA958_19955 or sxi:SXIM_43020 or ag:CAA35093.
Subsystem: Phosphonate and phosphinate metabolism

- D-Ribulose5-phosphate ⇌ D-Arabinose5-phosphate in the cytosol. D-Arabinose-5-Phosphate Aldose-Ketose-Isomerase (EC 5.3.1.13), encoded by kin:AB182_29090 or kin:AB182_28340 or kin:AB182_04875.
Subsystem: superpathway of (Kdo)2-lipid A biosynthesis

- Dephospho-CoA + ATP ⇌ 2'-(5''-triphosphoribosyl)-3'-dephospho-CoA + Adenine in the cytosol. Atp:3'-Dephospho-Coa 5-Triphosphoribosyltransferase (EC 2.4.2.52, 2.7.8.25), encoded by kin:AB182_03495 or auh:AWM75_07060 or asi:ASU2_04445 or kin:AB182_27610 or kin:AB182_18885 or hil:HICON_03060.
Subsystem: citrate lyase activation

- Plicamycin → 4'-keto-mithramycin + 2 H+ in the cytosol. R09354, encoded by ag:CAK50787.
- (S)-DNPA + 2 H+ ⇌ 5-Deoxodihydrokalafungin in the cytosol. rxn04527, encoded by sdv:BN159_2506.
Subsystem: Biosynthesis of type II polyketide products

- Benzoyl-CoA + NADPH + O2 + H+ → 2,3-Dihydro-2,3-dihydroxybenzoyl-CoA + H2O + NADP in the cytosol. Benzoyl-Coa,Nadph:Oxygen Oxidoreductase (2,3-Hydroxylating) (EC 1.14.12.21, 1.14.13.208), encoded by ppk:U875_06790.
Subsystem: benzoyl-CoA degradation I (aerobic)

- H2O + Undecaprenyl phosphate alpha-L-Ara4FN ⇌ Undecaprenyl phosphate alpha-L-Ara4N + Formate in the cytosol. 4-Deoxy-4-Formamido-L-Arabinose-Phosphoundecaprenol Amidohydrolase (EC 3.5.1.-), encoded by kin:AB182_18765.
Subsystem: polymyxin resistance

- NADP + Propionyl-CoA ⇌ NADPH + H+ + Acrylyl-CoA in the cytosol. Propanoyl-Coa:Nadp+ 2-Oxidoreductase, Nucleus (EC 1.3.1.-, 1.3.1.84), encoded by kin:AB182_08410 or dye:EO087_07475.
Subsystem: Carbon fixation pathways in prokaryotes

- 5-Androstene-3,17-dione ⇌ Androstenedione in the cytosol. 5-androstene-3,17-dione delta5-delta4-isomerase (EC 5.3.3.1), encoded by azr:CJ010_20280.
- Cholesterol + NAD ⇌ Cholestenone + NADH + H+ in the cytosol. Cholesterol:Nad+ 3-Oxidoreductase (EC 1.1.1.145, 5.3.3.1), encoded by kbs:EPA93_33540.
Subsystem: Steroid degradation

- fructoselysine + ATP ⇌ Fructoselysine 6-phosphate + ADP + H+ in the cytosol. rxn11510 (EC 2.7.1.-, 2.7.1.218), encoded by kin:AB182_27495.
Subsystem: fructoselysine and psicoselysine degradation

- L-Idonate + NADP ⇌ 5-Dehydrogluconate + NADPH + H+ in the cytosol. L-Idonate:NADP oxidoreductase (EC 1.1.1.128, 1.1.1.264), encoded by kin:AB182_26935.
Subsystem: L-idonate degradation

- Benzoyl acetyl-CoA + CoA ⇌ Acetyl-CoA + Benzoyl-CoA in the cytosol. R05506 (EC 2.3.1.-, 2.3.1.16), encoded by mety:MRY16398_53970 or kin:AB182_06680.
Subsystem: Ethylbenzene degradation

- SALC + NADH + O2 + 2 H+ → Catechol + H2O + NAD + CO2 in the cytosol. Salicylate Nadh Oxygen Oxidoreductase 1 Hydroxylating Decarboxylating (EC 1.14.13.1), encoded by aca:ACP_1941.
Subsystem: Dioxin degradation

- 1-Hydroxy-2-naphthoate + NADH + O2 + 2 H+ → 1,2-Naphthalenediol + H2O + NAD + CO2 in the cytosol. 1-Hydroxy-2-Naphthoate,Nadh:Oxygen Oxidoreductase (2-Hydroxylating, Decarboxylating) (EC 1.14.13.1, 1.14.13.135), encoded by aca:ACP_1941.
Subsystem: Polycyclic aromatic hydrocarbon degradation

- D-Arginine + 2-Oxo acid ⇌ 2-Oxo-5-guanidinopentanoate + D-Amino acid in the cytosol. D-Arginine:2-oxoglutarate aminotransferase (EC 2.6.1.21), encoded by kin:AB182_20260.
- D-Ornithine + 2-Oxo acid ⇌ 2-Oxo-5-aminovalerate + D-Amino acid in the cytosol. D-Ornithine:2-oxoglutarate aminotransferase (EC 2.6.1.21), encoded by kin:AB182_20260.
Subsystem: D-Arginine and D-ornithine metabolism

- ACV + O2 → Isopenicillin N + 2 H2O in the cytosol. rxn03327 (EC 1.21.3.1), encoded by amyy:YIM_39180.
Subsystem: Penicillin and cephalosporin biosynthesis

- 2 Fe2+ [extracellular] ⇌ 2 Fe2+ [cytosol]. RXN-9458.ce, no gene assigned.
Subsystem: iron reduction and absorption

- 5-phosphomevalonate + H+ → Isopentenyl phosphate + H2O + CO2 in the cytosol. phosphomevalonate decarboxylase, no gene assigned.
Subsystem: mevalonate pathway II (archaea)

- Isopentenyldiphosphate + Farnesyldiphosphate → trans,trans,cis-Geranylgeranyl diphosphate + PPi + H+ in the cytosol. Farnesyl Diphosphate:Isopentenyl Diphosphate Farnesyl Cistransferase (EC 2.5.1.-), no gene assigned.
Subsystem: rubber biosynthesis

- Undecaprenyl diphospho N-acetyl-glucosamine + UDP-N-acetyl-D-mannosamine ⇌ N-Acetyl-beta-D-mannosaminyl-1,4-N-acetyl-D- glucosaminyldiphosphoundecaprenol + UDP in the cytosol. Udp-N-Acetyl-D-Mannosamine:N-Acetyl-Beta-D-Glucosaminyldiphosphoundecaprenol Beta-1,4-N-Acetylmannosaminyltransferase (EC 2.4.1.187), no gene assigned.
Subsystem: poly(ribitol phosphate) wall teichoic acid biosynthesis I (B. subtilis)

- 3 H+ + H2S + L-Aspartate4-semialdehyde + 2 Reduced-ferredoxins ⇌ H2O + Homocysteine + 2 Oxidized-ferredoxins in the cytosol. rxn41427_c (EC 2.8.1.m), no gene assigned.
Subsystem: L-methionine biosynthesis IV (archaea)

- Pyruvate + L-Aspartate4-semialdehyde → Dihydrodipicolinate + 2 H2O + H+ in the cytosol. L-Aspartate-4-Semialdehyde Hydro-Lyase (Adding Pyruvate And Cyclizing) (EC 4.2.1.52), no gene assigned.
Subsystem: L-lysine biosynthesis I